One subsystem of Gut microbiome atlas model msp_0232, a genome-scale metabolic model of Dorea sp. CAG:317 (metagenomic species pangenome msp_0232): 3 reactions.
The model file names no subsystems; reactions are grouped by the subsystem or pathway that their identifiers have in BiGG, VMH, KEGG or MetaCyc, so a group may be only a fragment of its pathway.

1. rxn07804, EC 1.-.-.-
   2 NADPH + 2 H+ + Trinitrotoluene => H2O + 2 NADP + 4-Hydroxylamino-2,6-dinitrotoluene  (cytosol)

2. rxn07807, EC 1.-.-.-
   2 NADH + 2 H+ + Trinitrotoluene => H2O + 2 NAD + 4-Hydroxylamino-2,6-dinitrotoluene  (cytosol)

3. rxn07832, EC 1.-.-.-
   2 NADH + 2 H+ + Trinitrotoluene <=> H2O + 2 NAD + 2-Hydroxylamino-4,6-dinitrotoluene  (cytosol)

Subsystem: Nitrotoluene degradation